Starch and sucrose metabolism in Enterococcus faecium UAA720
Subsystem of AGORA2 Enterococcus faecium UAA720, a genome-scale metabolic model of Enterococcus faecium UAA720, version 2.01. It holds 9 reactions and 10 genes.

1. 1,4-beta-D-Glucan glucohydrolase (BGLA), EC 3.2.1.21
   cellobiose + H2O -> 2 D-glucose  (cytosol)
   Genes: SK9_RS13930 or SK9_RS16845 or SK9_RS07630 or SK9_RS05630
   MetaNetX MNXR6106

2. beta-glucosidase (methyl-alpha-D-glucoside) (MADGBG), EC 3.2.1.21
   H2O + alpha-Methyl-D-glucoside <-> D-glucose + methanol  (cytosol)
   Genes: SK9_RS13930 or SK9_RS07630 or SK9_RS16845 or SK9_RS05630
   MetaNetX MNXR94312

3. beta-glucosidase (MBDGBG), EC 3.2.1.21
   H2O + beta-Methylglucoside <-> D-glucose + methanol  (cytosol)
   Genes: SK9_RS07630 or SK9_RS16845 or SK9_RS05630 or SK9_RS13930
   MetaNetX MNXR94313

4. Maltose phosphorylase (MLTP4), EC 2.4.1.8
   Maltose + phosphate <-> beta D-Glucose 1-phosphate + D-glucose  (cytosol)
   Genes: (SK9_RS04025 or SK9_RS06045) and (SK9_RS04025 or SK9_RS06045)
   MetaNetX MNXR93724

5. alpha,alpha-Trehalose:orthophosphate beta-D-glucosyltransferase (TREGLUDR2), EC 2.4.1.64
   phosphate + Trehalose <-> beta D-Glucose 1-phosphate + D-glucose  (cytosol)
   Genes: (SK9_RS06045 or SK9_RS04025) and (SK9_RS06045 or SK9_RS04025)
   MetaNetX MNXR93767

6. Alpha-Glucosidase (MALT), EC 3.2.1.20
   H2O + Maltose -> 2 D-glucose  (cytosol)
   Genes: SK9_RS09640
   KEGG R00028; MetaNetX MNXR101350

7. maltose-6-phosphate hydrolase (MALT6PH), EC 3.2.1.122
   H2O + Maltose 6-phosphate -> D-Glucose 6-phosphate + D-glucose  (cytosol)
   Genes: SK9_RS07405
   MetaNetX MNXR93691

8. maltose O-acetyltransferase (MALTATr), EC 2.3.1.79
   Acetyl-CoA + Maltose <-> Acetyl-maltose + CoA  (cytosol)
   Genes: SK9_RS05050
   MetaNetX MNXR3392

9. trehalose-6-phosphate hydrolase (TRE6PH), EC 3.2.1.93
   H2O + alpha,alpha-Trehalose 6-phosphate -> D-Glucose 6-phosphate + D-glucose  (cytosol)
   Genes: SK9_RS06235
   MetaNetX MNXR93690